Pyruvate metabolism in Staphylococcus hominis subsp hominis C80
Subsystem of EMBL GEMs Staphylococcus hominis subsp hominis C80, a genome-scale metabolic model of Staphylococcus hominis subsp hominis C80. It holds 8 reactions and 7 genes.
The model file names no subsystems; reactions are grouped by the subsystem or pathway that their identifiers have in BiGG, VMH, KEGG or MetaCyc, so a group may be only a fragment of its pathway.

1. Acetate kinase, EC 2.7.2.15
   Acetate + ATP <-> Acetyl phosphate + ADP  (cytosol)
   Genes: EGX58_RS09520

2. Phosphotransacetylase, EC 2.3.1.8
   Acetyl-CoA + Phosphate <-> Acetyl phosphate + CoA  (cytosol)
   Genes: pta

3. Aldose reductase (acetol)
   Acetol + H+ + NADPH -> (S)-Propane-1,2-diol + NADP+  (cytosol)

4. D-Lactaldehyde NAD+ oxidoreductase (glutathione-formylating)
   Reduced glutathione + D-Lactaldehyde + NAD+ <-> H+ + (R)-S-Lactoylglutathione + NADH  (cytosol)
   Genes: WP_002454660.1

5. D-lactate dehydrogenase, EC 1.1.1.28
   D-Lactate + NAD+ <-> H+ + NADH + Pyruvate  (cytosol)
   Genes: WP_002454817.1 or EGX58_RS06280

6. Pyruvate Oxidase (2)
   H+ + H2O + 1.5 O2 + Phosphate + Pyruvate -> Acetyl phosphate + CO2 + 2 Hydrogen peroxide  (cytosol)
   Genes: EGX58_RS06180

7. Alcohol dehydrogenase  reverse rxn  acetaldehyde   ethanol, EC 1.1.1.71
   Acetaldehyde + H+ + NADH -> Ethanol + NAD+  (cytosol)
   Genes: EGX58_RS06970

8. Alcohol dehydrogenase (ethanol), EC 1.1.1.71
   Ethanol + NAD+ <-> Acetaldehyde + H+ + NADH  (cytosol)
   Genes: EGX58_RS06970

Genes: EGX58_RS09520, EGX58_RS06970, WP_002454660.1, WP_002454817.1, EGX58_RS06280, EGX58_RS06180, pta